Pathway: Chlorocyclohexane and chlorobenzene degradation - Pandoraea pnomenusa 3kgm
KEGG pathway ppk00361
Organism: Pandoraea pnomenusa 3kgm (Prokaryotes > Bacteria > Betaproteobacteria > Pandoraea)
Genes are placed on KEGG's reference pathway by orthology. The organism may not use every step.
Class: Metabolism > Xenobiotics biodegradation and metabolism

[Benzene degradation, benzene => catechol (module M00548, complete in this genome)]
Step 1: Benzene => Phenol. Benzene + Oxygen + NADH + H+ <=> Phenol + NAD+ + H2O (R10042, EC 1.14.13.244). Catalysed by phenol/toluene 2-monooxygenase (NADH) P3/A3: U875_01935; phenol/toluene 2-monooxygenase (NADH) P1/A1: U875_01945; phenol/toluene 2-monooxygenase (NADH) P2/A2: U875_01940; phenol/toluene 2-monooxygenase (NADH) P4/A4: U875_01930; phenol/toluene 2-monooxygenase (NADH) P5/A5: U875_01925; phenol/toluene 2-monooxygenase (NADH) P0/A0: U875_01950.
Step 2: Phenol => Catechol. Phenol + Oxygen + NADH + H+ <=> Catechol + NAD+ + H2O (R10043, EC 1.14.13.244). Catalysed by phenol/toluene 2-monooxygenase (NADH) P3/A3: U875_01935; phenol/toluene 2-monooxygenase (NADH) P1/A1: U875_01945; phenol/toluene 2-monooxygenase (NADH) P2/A2: U875_01940; phenol/toluene 2-monooxygenase (NADH) P4/A4: U875_01930; phenol/toluene 2-monooxygenase (NADH) P5/A5: U875_01925; phenol/toluene 2-monooxygenase (NADH) P0/A0: U875_01950.

[Further reactions]
  Chloranil => Tetrachlorohydroquinone. Tetrachlorohydroquinone + NAD+ <=> Chloranil + NADH + H+ (R11585, EC 1.1.1.404). Catalysed by tetrachlorobenzoquinone reductase: U875_18000.
  2-Chloromaleylacetate => 2-Maleylacetate. 2-Chloromaleylacetate + NADH <=> 2-Maleylacetate + NAD+ + Cl- (R05355, EC 1.3.1.32). Catalysed by maleylacetate reductase: U875_17310.
  Benzene-1,2,4-triol => 2-Maleylacetate. Benzene-1,2,4-triol + Oxygen <=> 2-Maleylacetate (R03891, EC 1.13.11.37). Catalysed by hydroxyquinol 1,2-dioxygenase: U875_17305.
  2,5-Dichloro-carboxymethylenebut-2-en-4-olide => 2,5-Dichloro-4-oxohex-2-enedioate. 2,5-Dichloro-carboxymethylenebut-2-en-4-olide + H2O <=> 2,5-Dichloro-4-oxohex-2-enedioate (R06835, EC 3.1.1.45). Catalysed by carboxymethylenebutenolidase: U875_07975.
  2,5-Dichloro-4-oxohex-2-enedioate => 2-Chloro-3-oxoadipate. 2,5-Dichloro-4-oxohex-2-enedioate + 2 NADH + 2 H+ <=> 2-Chloro-3-oxoadipate + Hydrochloric acid + 2 NAD+ (R06848, EC 1.3.1.32). Catalysed by maleylacetate reductase: U875_17310.
  Chloroacetic acid => Glycolate. Chloroacetic acid + H2O <=> Glycolate + Hydrochloric acid (R05287, EC 3.8.1.2). Catalysed by 2-haloacid dehalogenase: U875_13190, U875_17295.
  cis-2-Chloro-4-carboxymethylenebut-2-en-1,4-olide => 2-Chloromaleylacetate. cis-2-Chloro-4-carboxymethylenebut-2-en-1,4-olide + H2O <=> 2-Chloromaleylacetate (R05511, EC 3.1.1.45). Catalysed by carboxymethylenebutenolidase: U875_07975.
  trans-4-Carboxymethylenebut-2-en-4-olide => 2-Maleylacetate. trans-4-Carboxymethylenebut-2-en-4-olide + H2O <=> 2-Maleylacetate (R06838, EC 3.1.1.45). Catalysed by carboxymethylenebutenolidase: U875_07975.
  cis-4-Carboxymethylenebut-2-en-4-olide => 2-Maleylacetate. cis-4-Carboxymethylenebut-2-en-4-olide + H2O <=> 2-Maleylacetate (R03893, EC 3.1.1.45). Catalysed by carboxymethylenebutenolidase: U875_07975.
  Protoanemonin => cis-Acetylacrylate. Protoanemonin + H2O <=> cis-Acetylacrylate (R05510, EC 3.1.1.45). Catalysed by carboxymethylenebutenolidase: U875_07975.
  4-Chlorocatechol => 5-Chloro-2-hydroxymuconic semialdehyde. 4-Chlorocatechol + Oxygen <=> 5-Chloro-2-hydroxymuconic semialdehyde (R05406, EC 1.13.11.2). Catalysed by catechol 2,3-dioxygenase: U875_01915.
  2,3,5-Trichlorodienelactone => 2,3,5-Trichloromaleylacetate. 2,3,5-Trichlorodienelactone + H2O <=> 2,3,5-Trichloromaleylacetate (R09136, EC 3.1.1.45). Catalysed by carboxymethylenebutenolidase: U875_07975.
  2,3,5-Trichloromaleylacetate => 2,4-Dichloro-3-oxoadipate. 2,3,5-Trichloromaleylacetate + 2 NADH + 2 H+ <=> 2,4-Dichloro-3-oxoadipate + 2 NAD+ + Hydrochloric acid (R09137, EC 1.3.1.32). Catalysed by maleylacetate reductase: U875_17310.
  2,3,5-Trichloromaleylacetate => 2,4-Dichloro-3-oxoadipate. 2,3,5-Trichloromaleylacetate + 2 NADPH + 2 H+ <=> 2,4-Dichloro-3-oxoadipate + 2 NADP+ + Hydrochloric acid (R09138, EC 1.3.1.32). Catalysed by maleylacetate reductase: U875_17310.

[Modules complete in this genome]
  Benzene degradation, benzene => catechol (M00548)
